55583.0 (lanl/friendlyNets): Glycerophospholipid metabolism
Organism: Dehalobacter restrictus
3 reactions and 1 gene.
The model file names no subsystems; reactions are grouped by the subsystem or pathway that their identifiers have in BiGG, VMH, KEGG or MetaCyc, so a group may be only a fragment of its pathway.

- NADP + Glycerol-3-phosphate <-> NADPH + H+ + Glycerone-phosphate in the cytosol. sn-Glycerol-3-phosphate:NADP+ 2-oxidoreductase (EC 1.1.1.94), encoded by WP_019226348.1.
- NAD + Glycerol-3-phosphate <-> NADH + H+ + Glycerone-phosphate in the cytosol. sn-Glycerol-3-phosphate:NAD+ 2-oxidoreductase (EC 1.1.1.8, 1.1.1.94), encoded by WP_019226348.1.
- CTP + Glycerol-3-phosphate -> PPi + CDPglycerol in the cytosol. CTP:sn-glycerol-3-phosphate cytidylyltransferase (EC 2.7.7.39), no gene assigned.